Generic genome-scale metabolic model of Homo sapiens (QuantitativeBiology/ai-hackathon-humangem): Glycerolipid metabolism
Organism: Homo sapiens
76 reactions and 64 genes.

- glyceraldehyde + H+ + NADPH ⇌ glycerol + NADP+ in the cytosol. glycerol:NADP+ oxidoreductase (EC 1.1.1.1, 1.1.1.2, 1.1.1.21, 1.1.1.72), encoded by AKR1B1 or AKR1A1 or ADH6 or ADH1A or ADH1B or ADH5 or AKR1B10 or ADH4 or ADH1C. PMID 11716357, 6753936, 6815419, 8916913, 9693960.
- glyceraldehyde + H2O + NAD+ → glycerate + 2 H+ + NADH in the cytosol. D-Glyceraldehyde:NAD+ oxidoreductase (EC 1.2.1.3), encoded by ALDH3A2 or ALDH2 or ALDH1B1 or ALDH9A1 or ALDH7A1. PMID 12705826, 170276, 6189823, 6285247, 8155713.
- glycerol + NADP+ → glyceraldehyde + H+ + NADPH in the mitochondria. glycerol:NADP+ oxidoreductase (EC 1.1.1.1, 1.1.1.2, 1.1.1.21, 1.1.1.72), encoded by AKR1B1 or AKR1A1 or ADH6 or ADH1A or ADH5 or AKR1B10 or ADH4 or ADH1C. PMID 11716357, 6753936, 6815419, 8916913, 9693960.
- glyceraldehyde + H2O + NAD+ → glycerate + 2 H+ + NADH in the mitochondria. D-Glyceraldehyde:NAD+ oxidoreductase (EC 1.2.1.3), encoded by ALDH3A2 or ALDH2 or ALDH1B1 or ALDH9A1 or ALDH7A1. PMID 12705826, 170276, 6189823, 6285247, 8155713.
- H2O + PC-LD pool → 2-lysolecithin pool + H+ + fatty acid pool in the endoplasmic reticulum. phosphatidylcholine 2-acylhydrolase (EC 3.1.1.4), encoded by PLA2G10 or PLA2G3 or PLA2G4C or PLA2G4A or PLA2G2D or PLA2G12A or PLA2G5 or PLA2G2F or PLA2G4D or PLB1 or PLA2G4F or PLA2G1B or PLAAT3 or PLA2G6 or PLA2G4E or PLA2G2A or PLA2G2E or PLA2G4B. PMID 11275266, 14744027, 7356635.
- lauroyl-CoA + sn-glycerol-3-phosphate → 1-acylglycerol-3P-laur + CoA in the cytosol. glycerol-3-phosphate 1-O-acyltransferase (lauroyl-CoA) (EC 2.3.1.15), encoded by GPAM or GPAT3 or GPAT4 or GPAT2. PMID 12573444, 17170135, 17389595.
- sn-glycerol-3-phosphate + tridecanoyl-CoA → 1-acylglycerol-3P-tridec + CoA in the cytosol. glycerol-3-phosphate 1-O-acyltransferase (sn-glycerol-3-phosphate) (EC 2.3.1.15), encoded by GPAM or GPAT3 or GPAT4 or GPAT2. PMID 12573444, 17170135, 17389595.
- myristoyl-CoA + sn-glycerol-3-phosphate → 1-acylglycerol-3P-myrist + CoA in the cytosol. glycerol-3-phosphate 1-O-acyltransferase (myristoyl-CoA) (EC 2.3.1.15), encoded by GPAM or GPAT3 or GPAT4 or GPAT2. PMID 12573444, 17170135, 17389595.
- (9E)-tetradecenoyl-CoA + sn-glycerol-3-phosphate → 1-acylglycerol-3P-9-tetrade + CoA in the cytosol. glycerol-3-phosphate 1-O-acyltransferase ((9E)-tetradecenoyl-CoA) (EC 2.3.1.15), encoded by GPAM or GPAT3 or GPAT4 or GPAT2. PMID 12573444, 17170135, 17389595.
- (7Z)-tetradecenoyl-CoA + sn-glycerol-3-phosphate → 1-acylglycerol-3P-7-tetrade + CoA in the cytosol. glycerol-3-phosphate 1-O-acyltransferase ((7Z)-tetradecenoyl-CoA) (EC 2.3.1.15), encoded by GPAM or GPAT3 or GPAT4 or GPAT2. PMID 12573444, 17170135, 17389595.
- 5-tetradecenoyl-CoA + sn-glycerol-3-phosphate → 1-acylglycerol-3P-5-tetrade + CoA in the cytosol. glycerol-3-phosphate 1-O-acyltransferase (5-tetradecenoyl-CoA) (EC 2.3.1.15), encoded by GPAM or GPAT3 or GPAT4 or GPAT2. PMID 12573444, 17170135, 17389595.
- pentadecanoyl-CoA + sn-glycerol-3-phosphate → 1-acylglycerol-3P-pentade + CoA in the cytosol. glycerol-3-phosphate 1-O-acyltransferase (pentadecanoyl-CoA) (EC 2.3.1.15), encoded by GPAM or GPAT3 or GPAT4 or GPAT2. PMID 12573444, 17170135, 17389595.
- palmitoyl-CoA + sn-glycerol-3-phosphate → 1-acylglycerol-3P-palm + CoA in the cytosol. glycerol-3-phosphate 1-O-acyltransferase (palmitoyl-CoA) (EC 2.3.1.15), encoded by GPAM or GPAT3 or GPAT4 or GPAT2. PMID 12573444, 17170135, 17389595.
- palmitoleoyl-CoA + sn-glycerol-3-phosphate → 1-acylglycerol-3P-palmn + CoA in the cytosol. glycerol-3-phosphate 1-O-acyltransferase (palmitoleoyl-CoA) (EC 2.3.1.15), encoded by GPAM or GPAT3 or GPAT4 or GPAT2. PMID 12573444, 17170135, 17389595.
- 7-hexadecenoyl-CoA + sn-glycerol-3-phosphate → 1-acylglycerol-3P-7-hexade + CoA in the cytosol. glycerol-3-phosphate 1-O-acyltransferase (7-hexadecenoyl-CoA) (EC 2.3.1.15), encoded by GPAM or GPAT3 or GPAT4 or GPAT2. PMID 12573444, 17170135, 17389595.
- heptadecanoyl-CoA + sn-glycerol-3-phosphate → 1-acylglycerol-3P-heptade + CoA in the cytosol. glycerol-3-phosphate 1-O-acyltransferase (heptadecanoyl-CoA) (EC 2.3.1.15), encoded by GPAM or GPAT3 or GPAT4 or GPAT2. PMID 12573444, 17170135, 17389595.
- (10Z)-heptadecenoyl-CoA + sn-glycerol-3-phosphate → 1-acylglycerol-3P-10-heptade + CoA in the cytosol. glycerol-3-phosphate 1-O-acyltransferase ((10Z)-heptadecenoyl-CoA) (EC 2.3.1.15), encoded by GPAM or GPAT3 or GPAT4 or GPAT2. PMID 12573444, 17170135, 17389595.
- 9-heptadecenoyl-CoA + sn-glycerol-3-phosphate → 1-acylglycerol-3P-9-heptade + CoA in the cytosol. glycerol-3-phosphate 1-O-acyltransferase (9-heptadecenoyl-CoA) (EC 2.3.1.15), encoded by GPAM or GPAT3 or GPAT4 or GPAT2. PMID 12573444, 17170135, 17389595.
- sn-glycerol-3-phosphate + stearoyl-CoA → 1-acylglycerol-3P-stea + CoA in the cytosol. glycerol-3-phosphate 1-O-acyltransferase (sn-glycerol-3-phosphate) (EC 2.3.1.15), encoded by GPAM or GPAT3 or GPAT4 or GPAT2. PMID 12573444, 17170135, 17389595.
- (13Z)-octadecenoyl-CoA + sn-glycerol-3-phosphate → 1-acylglycerol-3P-13-octade + CoA in the cytosol. glycerol-3-phosphate 1-O-acyltransferase ((13Z)-octadecenoyl-CoA) (EC 2.3.1.15), encoded by GPAM or GPAT3 or GPAT4 or GPAT2. PMID 12573444, 17170135, 17389595.
- cis-vaccenoyl-CoA + sn-glycerol-3-phosphate → 1-acylglycerol-3P-cis-vac + CoA in the cytosol. glycerol-3-phosphate 1-O-acyltransferase (cis-vaccenoyl-CoA) (EC 2.3.1.15), encoded by GPAM or GPAT3 or GPAT4 or GPAT2. PMID 12573444, 17170135, 17389595.
- oleoyl-CoA + sn-glycerol-3-phosphate → 1-acylglycerol-3P-ol + CoA in the cytosol. glycerol-3-phosphate 1-O-acyltransferase (oleoyl-CoA) (EC 2.3.1.15), encoded by GPAM or GPAT3 or GPAT4 or GPAT2. PMID 12573444, 17170135, 17389595.
- (9E)-octadecenoyl-CoA + sn-glycerol-3-phosphate → 1-acylglycerol-3P-9-octade + CoA in the cytosol. glycerol-3-phosphate 1-O-acyltransferase ((9E)-octadecenoyl-CoA) (EC 2.3.1.15), encoded by GPAM or GPAT3 or GPAT4 or GPAT2. PMID 12573444, 17170135, 17389595.
- (7Z)-octadecenoyl-CoA + sn-glycerol-3-phosphate → 1-acylglycerol-3P-7-octade + CoA in the cytosol. glycerol-3-phosphate 1-O-acyltransferase ((7Z)-octadecenoyl-CoA) (EC 2.3.1.15), encoded by GPAM or GPAT3 or GPAT4 or GPAT2. PMID 12573444, 17170135, 17389595.
- (6Z,9Z)-octadecadienoyl-CoA + sn-glycerol-3-phosphate → 1-acylglycerol-3P-6,9-octa + CoA in the cytosol. glycerol-3-phosphate 1-O-acyltransferase ((6Z,9Z)-octadecadienoyl-CoA) (EC 2.3.1.15), encoded by GPAM or GPAT3 or GPAT4 or GPAT2. PMID 12573444, 17170135, 17389595.
- nonadecanoyl-CoA + sn-glycerol-3-phosphate → 1-acylglycerol-3P-nanode + CoA in the cytosol. glycerol-3-phosphate 1-O-acyltransferase (nonadecanoyl-CoA) (EC 2.3.1.15), encoded by GPAM or GPAT3 or GPAT4 or GPAT2.
- eicosanoyl-CoA + sn-glycerol-3-phosphate → 1-acylglycerol-3P-eico + CoA in the cytosol. glycerol-3-phosphate 1-O-acyltransferase (eicosanoyl-CoA) (EC 2.3.1.15), encoded by GPAM or GPAT3 or GPAT4 or GPAT2. PMID 12573444, 17170135, 17389595.
- (13Z)-eicosenoyl-CoA + sn-glycerol-3-phosphate → 1-acylglycerol-3P-13-eicose + CoA in the cytosol. glycerol-3-phosphate 1-O-acyltransferase ((13Z)-eicosenoyl-CoA) (EC 2.3.1.15), encoded by GPAM or GPAT3 or GPAT4 or GPAT2. PMID 12573444, 17170135, 17389595.
- (11Z)-eicosenoyl-CoA + sn-glycerol-3-phosphate → 1-acylglycerol-3P-11-eico + CoA in the cytosol. glycerol-3-phosphate 1-O-acyltransferase ((11Z)-eicosenoyl-CoA) (EC 2.3.1.15), encoded by GPAM or GPAT3 or GPAT4 or GPAT2. PMID 12573444, 17170135, 17389595.
- 9-eicosenoyl-CoA + sn-glycerol-3-phosphate → 1-acylglycerol-3P-9-eicose + CoA in the cytosol. glycerol-3-phosphate 1-O-acyltransferase (9-eicosenoyl-CoA) (EC 2.3.1.15), encoded by GPAM or GPAT3 or GPAT4 or GPAT2. PMID 12573444, 17170135, 17389595.
- (8Z,11Z)-eicosadienoyl-CoA + sn-glycerol-3-phosphate → 1-acylglycerol-3P-8,11-eico + CoA in the cytosol. glycerol-3-phosphate 1-O-acyltransferase ((8Z,11Z)-eicosadienoyl-CoA) (EC 2.3.1.15), encoded by GPAM or GPAT3 or GPAT4 or GPAT2. PMID 12573444, 17170135, 17389595.
- (5Z,8Z,11Z)-eicosatrienoyl-CoA + sn-glycerol-3-phosphate → 1-acylglycerol-3P-5,8,11-eico + CoA in the cytosol. glycerol-3-phosphate 1-O-acyltransferase ((5Z,8Z,11Z)-eicosatrienoyl-CoA) (EC 2.3.1.15), encoded by GPAM or GPAT3 or GPAT4 or GPAT2. PMID 12573444, 17170135, 17389595.
- heneicosanoyl-CoA + sn-glycerol-3-phosphate → 1-acylglycerol-3P-heneico + CoA in the cytosol. glycerol-3-phosphate 1-O-acyltransferase (heneicosanoyl-CoA) (EC 2.3.1.15), encoded by GPAM or GPAT3 or GPAT4 or GPAT2.
- docosanoyl-CoA + sn-glycerol-3-phosphate → 1-acylglycerol-3P-docosa + CoA in the cytosol. glycerol-3-phosphate 1-O-acyltransferase (docosanoyl-CoA) (EC 2.3.1.15), encoded by GPAM or GPAT3 or GPAT4 or GPAT2. PMID 12573444, 17170135, 17389595.
- (13Z)-docosenoyl-CoA + sn-glycerol-3-phosphate → 1-acylglycerol-3P-13-docose + CoA in the cytosol. glycerol-3-phosphate 1-O-acyltransferase ((13Z)-docosenoyl-CoA) (EC 2.3.1.15), encoded by GPAM or GPAT3 or GPAT4 or GPAT2. PMID 12573444, 17170135, 17389595.
- (11Z)-docosenoyl-CoA + sn-glycerol-3-phosphate → 1-acylglycerol-3P-11-docose + CoA in the cytosol. glycerol-3-phosphate 1-O-acyltransferase ((11Z)-docosenoyl-CoA) (EC 2.3.1.15), encoded by GPAM or GPAT3 or GPAT4 or GPAT2. PMID 12573444, 17170135, 17389595.
- sn-glycerol-3-phosphate + tricosanoyl-CoA → 1-acylglycerol-3P-trico + CoA in the cytosol. glycerol-3-phosphate 1-O-acyltransferase (sn-glycerol-3-phosphate) (EC 2.3.1.15), encoded by GPAM or GPAT3 or GPAT4 or GPAT2. PMID 12573444, 17170135, 17389595.
- sn-glycerol-3-phosphate + tetracosanoyl-CoA → 1-acylglycerol-3P-tetraco + CoA in the cytosol. glycerol-3-phosphate 1-O-acyltransferase (sn-glycerol-3-phosphate) (EC 2.3.1.15), encoded by GPAM or GPAT3 or GPAT4 or GPAT2. PMID 12573444, 17170135, 17389595.
- (15Z)-tetracosenoyl-CoA + sn-glycerol-3-phosphate → 1-acylglycerol-3P-15-tetra + CoA in the cytosol. glycerol-3-phosphate 1-O-acyltransferase ((15Z)-tetracosenoyl-CoA) (EC 2.3.1.15), encoded by GPAM or GPAT3 or GPAT4 or GPAT2. PMID 12573444, 17170135, 17389595.
- hexacosanoyl-CoA + sn-glycerol-3-phosphate → 1-acylglycerol-3P-hexacosa + CoA in the cytosol. glycerol-3-phosphate 1-O-acyltransferase (hexacosanoyl-CoA) (EC 2.3.1.15), encoded by GPAM or GPAT3 or GPAT4 or GPAT2. PMID 12573444, 17170135, 17389595.
- hexacosenoyl-CoA + sn-glycerol-3-phosphate → 1-acylglycerol-3P-hexecose + CoA in the cytosol. glycerol-3-phosphate 1-O-acyltransferase (hexacosenoyl-CoA) (EC 2.3.1.15), encoded by GPAM or GPAT3 or GPAT4 or GPAT2. PMID 12573444, 17170135, 17389595.
- linolenoyl-CoA + sn-glycerol-3-phosphate → 1-acylglycerol-3P-linolen + CoA in the cytosol. glycerol-3-phosphate 1-O-acyltransferase (linolenoyl-CoA) (EC 2.3.1.15), encoded by GPAM or GPAT3 or GPAT4 or GPAT2. PMID 12573444, 17170135, 17389595.
- (6Z,9Z,12Z,15Z)-octadecatetraenoyl-CoA + sn-glycerol-3-phosphate → 1-acylglycerol-3P-6,9,12,15-octa + CoA in the cytosol. glycerol-3-phosphate acyltransferase (EC 2.3.1.15), encoded by GPAM or GPAT3 or GPAT4 or GPAT2. PMID 12573444, 17170135, 17389595.
- (8Z,11Z,14Z,17Z)-eicosatetraenoyl-CoA + sn-glycerol-3-phosphate → 1-acylglycerol-3P-8,11,14,17-eico + CoA in the cytosol. glycerol-3-phosphate 1-O-acyltransferase ((8Z,11Z,14Z,17Z)-eicosatetraenoyl-CoA) (EC 2.3.1.15), encoded by GPAM or GPAT3 or GPAT4 or GPAT2. PMID 12573444, 17170135, 17389595.
- (5Z,8Z,11Z,14Z,17Z)-eicosapentaenoyl-CoA + sn-glycerol-3-phosphate → 1-acylglycerol-3P-5,8,11,14,17-eico + CoA in the cytosol. glycerol-3-phosphate acyltransferase (EC 2.3.1.15), encoded by GPAM or GPAT3 or GPAT4 or GPAT2. PMID 12573444, 17170135, 17389595.
- (7Z,10Z,13Z,16Z,19Z)-docosapentaenoyl-CoA + sn-glycerol-3-phosphate → 1-acylglycerol-3P-7,10,13,16,19-docosa + CoA in the cytosol. glycerol-3-phosphate acyltransferase (EC 2.3.1.15), encoded by GPAM or GPAT3 or GPAT4 or GPAT2. PMID 12573444, 17170135, 17389595.
- (9Z,12Z,15Z,18Z,21Z)-tetracosapentaenoyl-CoA + sn-glycerol-3-phosphate → 1-acylglycerol-3P-9,12,15,18,21-tetra + CoA in the cytosol. glycerol-3-phosphate acyltransferase ((9Z,12Z,15Z,18Z,21Z)...) (EC 2.3.1.15), encoded by GPAM or GPAT3 or GPAT4 or GPAT2. PMID 12573444, 17170135, 17389595.
- (6Z,9Z,12Z,15Z,18Z,21Z)-tetracosahexaenoyl-CoA + sn-glycerol-3-phosphate → 1-acylglycerol-3P-6,9,12,15,18,21-tetra + CoA in the cytosol. glycerol-3-phosphate acyltransferase (EC 2.3.1.15), encoded by GPAM or GPAT3 or GPAT4 or GPAT2. PMID 12573444, 17170135, 17389595.
- (4Z,7Z,10Z,13Z,16Z,19Z)-docosahexaenoyl-CoA + sn-glycerol-3-phosphate → 1-acylglycerol-3P-4,7,10,13,16,19-doco + CoA in the cytosol. glycerol-3-phosphate acyltransferase (EC 2.3.1.15), encoded by GPAM or GPAT3 or GPAT4 or GPAT2. PMID 12573444, 17170135, 17389595.
- (11Z,14Z,17Z)-eicosatrienoyl-CoA + sn-glycerol-3-phosphate → 1-acylglycerol-3P-11,14,17-eico + CoA in the cytosol. glycerol-3-phosphate 1-O-acyltransferase ((11Z,14Z,17Z)-eicosatrienoyl-CoA) (EC 2.3.1.15), encoded by GPAM or GPAT3 or GPAT4 or GPAT2. PMID 12573444, 17170135, 17389595.
- 13,16,19-docosatrienoyl-CoA + sn-glycerol-3-phosphate → 1-acylglycerol-3P-13,16,19-doco + CoA in the cytosol. glycerol-3-phosphate 1-O-acyltransferase (13,16,19-docosatrienoyl-CoA) (EC 2.3.1.15), encoded by GPAM or GPAT3 or GPAT4 or GPAT2. PMID 12573444, 17170135, 17389595.
- 10,13,16,19-docosatetraenoyl-CoA + sn-glycerol-3-phosphate → 1-acylglycerol-3P-10,13,16,19-doco + CoA in the cytosol. glycerol-3-phosphate 1-O-acyltransferase (10,13,16,19-docosatetraenoyl-CoA) (EC 2.3.1.15), encoded by GPAM or GPAT3 or GPAT4 or GPAT2. PMID 12573444, 17170135, 17389595.
- 12,15,18,21-tetracosatetraenoyl-CoA + sn-glycerol-3-phosphate → 1-acylglycerol-3P-12,15,18,21-tetra + CoA in the cytosol. glycerol-3-phosphate 1-O-acyltransferase (12,15,18,21-tetracosatetraenoyl-CoA) (EC 2.3.1.15), encoded by GPAM or GPAT3 or GPAT4 or GPAT2. PMID 12573444, 17170135, 17389595.
- linoleoyl-CoA + sn-glycerol-3-phosphate → 1-acylglycerol-3P-lin + CoA in the cytosol. glycerol-3-phosphate 1-O-acyltransferase (linoleoyl-CoA) (EC 2.3.1.15), encoded by GPAM or GPAT3 or GPAT4 or GPAT2. PMID 12573444, 17170135, 17389595.
- gamma-linolenoyl-CoA + sn-glycerol-3-phosphate → 1-acylglycerol-3P-gamma-lin + CoA in the cytosol. glycerol-3-phosphate 1-O-acyltransferase (gamma-linolenoyl-CoA) (EC 2.3.1.15), encoded by GPAM or GPAT3 or GPAT4 or GPAT2. PMID 12573444, 17170135, 17389595.
- dihomo-gamma-linolenoyl-CoA + sn-glycerol-3-phosphate → 1-acylglycerol-3P-dihomo-gamma + CoA in the cytosol. glycerol-3-phosphate 1-O-acyltransferase (dihomo-gamma-linolenoyl-CoA) (EC 2.3.1.15), encoded by GPAM or GPAT3 or GPAT4 or GPAT2. PMID 12573444, 17170135, 17389595.
- arachidonoyl-CoA + sn-glycerol-3-phosphate → 1-acylglycerol-3P-arach + CoA in the cytosol. glycerol-3-phosphate 1-O-acyltransferase (arachidonyl-CoA) (EC 2.3.1.15), encoded by GPAM or GPAT3 or GPAT4 or GPAT2. PMID 12573444, 17170135, 17389595.
- (7Z,10Z,13Z,16Z)-docosatetraenoyl-CoA + sn-glycerol-3-phosphate → 1-acylglycerol-3P-7,10,13,16-docosa + CoA in the cytosol. glycerol-3-phosphate 1-O-acyltransferase ((7Z,10Z,13Z,16Z)-docosatetraenoyl-CoA) (EC 2.3.1.15), encoded by GPAM or GPAT3 or GPAT4 or GPAT2. PMID 12573444, 17170135, 17389595.
- (9Z,12Z,15Z,18Z)-tetracosatetraenoyl-CoA + sn-glycerol-3-phosphate → 1-acylglycerol-3P-9,12,15,18-tetraco + CoA in the cytosol. glycerol-3-phosphate acyltransferase (EC 2.3.1.15), encoded by GPAM or GPAT3 or GPAT4 or GPAT2. PMID 12573444, 17170135, 17389595.
- (6Z,9Z,12Z,15Z,18Z)-tetracosapentaenoyl-CoA + sn-glycerol-3-phosphate → 1-acylglycerol-3P-6,9,12,15,18-tetraco + CoA in the cytosol. glycerol-3-phosphate acyltransferase (EC 2.3.1.15), encoded by GPAM or GPAT3 or GPAT4 or GPAT2. PMID 12573444, 17170135, 17389595.
- (4Z,7Z,10Z,13Z,16Z)-docosapentaenoyl-CoA + sn-glycerol-3-phosphate → 1-acylglycerol-3P-4,7,10,13,16-docosa + CoA in the cytosol. glycerol-3-phosphate acyltransferase (EC 2.3.1.15), encoded by GPAM or GPAT3 or GPAT4 or GPAT2. PMID 12573444, 17170135, 17389595.
- (11Z,14Z)-eicosadienoyl-CoA + sn-glycerol-3-phosphate → 1-acylglycerol-3P-11,14-eicosa + CoA in the cytosol. glycerol-3-phosphate 1-O-acyltransferase ((11Z,14Z)-eicosadienoyl-CoA) (EC 2.3.1.15), encoded by GPAM or GPAT3 or GPAT4 or GPAT2. PMID 12573444, 17170135, 17389595.
- (13Z,16Z)-docosadienoyl-CoA + sn-glycerol-3-phosphate → 1-acylglycerol-3P-13,16-docosa + CoA in the cytosol. glycerol-3-phosphate 1-O-acyltransferase ((13Z,16Z)-docosadienoyl-CoA) (EC 2.3.1.15), encoded by GPAM or GPAT3 or GPAT4 or GPAT2. PMID 12573444, 17170135, 17389595.
- 10,13,16-docosatrienoyl-CoA + sn-glycerol-3-phosphate → 1-acylglycerol-3P-10,13,16-docosa + CoA in the cytosol. glycerol-3-phosphate 1-O-acyltransferase (10,13,16-docosatrienoyl-CoA) (EC 2.3.1.15), encoded by GPAM or GPAT3 or GPAT4 or GPAT2. PMID 12573444, 17170135, 17389595.
- 1-acylglycerol-LD-TG1 pool + ATP → ADP + H+ + 1-acylglycerol-3P pool in the cytosol. ATP:acylglycerol 3-phosphotransferase (EC 2.7.1.94), encoded by AGK.
- 1-acylglycerol-3P pool + acyl-CoA pool → CoA + phosphatidate-LD-TAG pool in the cytosol. acyl-CoA:1-acyl-sn-glycerol-3-phosphate 2-O-acyltransferase (EC 2.3.1.51), encoded by ABHD5 or AGPAT4 or MBOAT2 or AGPAT5 or AGPAT3 or AGPAT2 or MBOAT1 or LCLAT1 or AGPAT1. PMID 16620771.
- H2O + phosphatidate-LD-TAG pool → 1,2-diacylglycerol-LD-TAG pool + Pi in the cytosol. 1,2-diacyl-sn-glycerol 3-phosphate phosphohydrolase (EC 3.1.3.4), encoded by PLPP1 or LPIN2 or PLPPR2 or PLPPR4 or PLPPR3 or LPIN3 or LPIN1 or PLPP2 or PLPP5 or PLPP3 or PLPP4. PMID 15258914, 8403799.
- 1-acylglycerol-LD-PC pool + ATP → ADP + H+ + 1-acylglycerol-3P pool in the cytosol. ATP:acylglycerol 3-phosphotransferase (EC 2.7.1.94), encoded by AGK.
- 1-acylglycerol-LD-PE pool + ATP → ADP + H+ + 1-acylglycerol-3P pool in the cytosol. ATP:acylglycerol 3-phosphotransferase (EC 2.7.1.94), encoded by AGK.
- 1-acylglycerol-LD-PS pool + ATP → ADP + H+ + 1-acylglycerol-3P pool in the cytosol. ATP:acylglycerol 3-phosphotransferase (EC 2.7.1.94), encoded by AGK.
- 1-acylglycerol-LD-PI pool + ATP → ADP + H+ + 1-acylglycerol-3P pool in the cytosol. ATP:acylglycerol 3-phosphotransferase (EC 2.7.1.94), encoded by AGK.
- 1-acylglycerol-LD-SM pool + ATP → ADP + H+ + 1-acylglycerol-3P pool in the cytosol. ATP:acylglycerol 3-phosphotransferase (EC 2.7.1.94), encoded by AGK.
- ethanolamine-phosphate + H2O → acetaldehyde + H+ + NH3 + Pi in the cytosol. ethanolamine-phosphate phosphate-lyase (deaminating (EC 4.2.3.2), encoded by ETNPPL. PMID 5498429.
- DHAP + H2O ⇌ glycerone + Pi in the extracellular. Glycerone phosphate phosphohydrolase (EC 3.1.3.1), encoded by ALPL or ALPP or ALPG or ALPI. PMID 1730777, 3042787.
- H2O + PC-LD pool → 2-lysolecithin pool + H+ + fatty acid pool in the lysosome. phosphatidylcholine 2-acylhydrolase (EC 3.1.1.4), encoded by PLA2G10 or PLA2G3 or PLA2G4C or PLA2G4A or PLA2G2D or PLA2G12A or PLA2G5 or PLA2G2F or PLA2G4D or PLB1 or PLA2G4F or PLA2G1B or PLAAT3 or PLA2G6 or PLA2G4E or PLA2G2A or PLA2G2E or PLA2G4B. PMID 11275266, 14744027, 7356635.
- 1-alkyl-2-acylglycerol + CDP-ethanolamine → 1-alkyl-2-acylglycerophosphoethanolamine + CMP + H+ in the cytosol. CDPethanolamine:1-alkyl-2-acylglycerol ethanolaminephosphotransferase (EC 2.7.8.1), encoded by CEPT1 or SELENOI.

Genes: AKR1B1, AKR1A1, ADH6, ADH1A, ADH1B, ADH5, AKR1B10, ADH4, ADH1C, ALDH3A2, ALDH2, ALDH1B1, ALDH9A1, ALDH7A1, PLA2G10, PLA2G3, PLA2G4C, PLA2G4A, PLA2G2D, PLA2G12A, PLA2G5, PLA2G2F, PLA2G4D, PLB1, PLA2G4F, PLA2G1B, PLAAT3, PLA2G6, PLA2G4E, PLA2G2A, PLA2G2E, PLA2G4B, GPAM, GPAT3, GPAT4, GPAT2, ABHD5, AGPAT4, MBOAT2, AGPAT5, AGPAT3, AGPAT2, MBOAT1, LCLAT1, AGPAT1, PLPP1, LPIN2, PLPPR2, PLPPR4, PLPPR3, LPIN3, LPIN1, PLPP2, PLPP5, PLPP3, PLPP4, AGK, ETNPPL, ALPL, ALPP, ALPG, ALPI, CEPT1, SELENOI